Transport, periplasmatic in Escherichia coli 2866350 (part 2 of 6)
Subsystem of AGORA2 Escherichia coli 2866350, a genome-scale metabolic model of Escherichia coli 2866350, version 2.01. It holds 1158 reactions.

reaction | equation | compartment | EC | gene rule | PMID
Adenosylcobalamin transport via ABC system, periplasmatic | Adenosylcobalamin [periplasm] + ATP [cytosol] + H2O [cytosol] → Adenosylcobalamin [cytosol] + ADP [cytosol] + H+ [cytosol] + phosphate [cytosol] | several | - | - | -
Release of B12 by SIMPle Diffusion, periplasmatic | Adenosylcobalamin [cytosol] → Adenosylcobalamin [periplasm] | several | - | - | -
2-Oxoglutarate diffusion extracellular to periplasm | 2-Oxoglutarate [extracellular space] ⇌ 2-Oxoglutarate [periplasm] | several | - | - | -
2-oxoglutarate reversible transport via symport, periplasmatic | 2-Oxoglutarate [periplasm] + H+ [periplasm] ⇌ 2-Oxoglutarate [cytosol] + H+ [cytosol] | several | - | - | -
L-alanyl-L-aspartate diffusion extracellular to periplasm | L-alanyl-L-aspartate [extracellular space] ⇌ L-alanyl-L-aspartate [periplasm] | several | - | - | -
L-alanyl-L-aspartate transport via ABC system, periplasmatic | L-alanyl-L-aspartate [periplasm] + ATP [cytosol] + H2O [cytosol] → ADP [cytosol] + L-alanyl-L-aspartate [cytosol] + H+ [cytosol] + phosphate [cytosol] | several | - | - | -
L-alanyl-L-glutamine diffusion extracellular to periplasm | L-alanyl-L-glutamine [extracellular space] ⇌ L-alanyl-L-glutamine [periplasm] | several | - | - | -
L-alanyl-L-glutamine transport via ABC system, periplasmatic | L-alanyl-L-glutamine [periplasm] + ATP [cytosol] + H2O [cytosol] → ADP [cytosol] + L-alanyl-L-glutamine [cytosol] + H+ [cytosol] + phosphate [cytosol] | several | - | - | -
L-alanyl-L-glutamate diffusion extracellular to periplasm | L-alanyl-L-glutamate [extracellular space] ⇌ L-alanyl-L-glutamate [periplasm] | several | - | - | -
L-alanyl-L-glutamate transport via ABC system, periplasmatic | L-alanyl-L-glutamate [periplasm] + ATP [cytosol] + H2O [cytosol] → ADP [cytosol] + L-alanyl-L-glutamate [cytosol] + H+ [cytosol] + phosphate [cytosol] | several | - | - | -
L-alanylglycine diffusion extracellular to periplasm | L-alanylglycine [extracellular space] ⇌ L-alanylglycine [periplasm] | several | - | - | -
L-alanylglycine transport via ABC system, periplasmatic | L-alanylglycine [periplasm] + ATP [cytosol] + H2O [cytosol] → ADP [cytosol] + L-alanylglycine [cytosol] + H+ [cytosol] + phosphate [cytosol] | several | - | - | -
L-alanyl-L-histidine diffusion extracellular to periplasm | L-alanyl-L-histidine [extracellular space] ⇌ L-alanyl-L-histidine [periplasm] | several | - | - | -
L-alanyl-L-histidine transport via ABC system, periplasmatic | L-alanyl-L-histidine [periplasm] + ATP [cytosol] + H2O [cytosol] → ADP [cytosol] + L-alanyl-L-histidine [cytosol] + H+ [cytosol] + phosphate [cytosol] | several | - | - | -
L-alanyl-L-leucine diffusion extracellular to periplasm | L-alanyl-L-leucine [extracellular space] ⇌ L-alanyl-L-leucine [periplasm] | several | - | - | -
L-alanyl-L-leucine transport via ABC system, periplasmatic | L-alanyl-L-leucine [periplasm] + ATP [cytosol] + H2O [cytosol] → ADP [cytosol] + L-alanyl-L-leucine [cytosol] + H+ [cytosol] + phosphate [cytosol] | several | - | - | -
L-alanyl-L-threonine diffusion extracellular to periplasm | L-alanyl-L-threonine [extracellular space] ⇌ L-alanyl-L-threonine [periplasm] | several | - | - | -
L-alanyl-L-threonine transport via ABC system, periplasmatic | L-alanyl-L-threonine [periplasm] + ATP [cytosol] + H2O [cytosol] → ADP [cytosol] + L-alanyl-L-threonine [cytosol] + H+ [cytosol] + phosphate [cytosol] | several | - | - | -
D-alanine diffusion extracellular to periplasm | D-alanine [extracellular space] ⇌ D-alanine [periplasm] | several | - | - | -
D-Alanine Transport via Proton Symport, periplasmatic | D-alanine [periplasm] + H+ [periplasm] ⇌ D-alanine [cytosol] + H+ [cytosol] | several | - | - | -
L-alanine diffusion extracellular to periplasm | L-alanine [extracellular space] ⇌ L-alanine [periplasm] | several | - | - | -
Transport of Alanine via Pat4, periplasmatic | L-alanine [periplasm] ⇌ L-alanine [cytosol] | several | - | - | -
L-alanine transport in via proton symport, periplasmatic | L-alanine [periplasm] + H+ [periplasm] → L-alanine [cytosol] + H+ [cytosol] | several | - | - | -
Allantoin diffusion extracellular to periplasm | Allantoin [extracellular space] ⇌ Allantoin [periplasm] | several | - | - | -
Allatoin transport in via proton symport, periplasmatic | Allantoin [periplasm] + H+ [periplasm] ⇌ Allantoin [cytosol] + H+ [cytosol] | several | - | - | -
4-Hydroxyalprazolam Glucuronide diffusion extracellular to periplasm | 4-Hydroxyalprazolam Glucuronide [extracellular space] ⇌ 4-Hydroxyalprazolam Glucuronide [periplasm] | several | - | - | -
Glucuronate transport in via proton symport 4-Hydroxyalprazolam Glucuronide, periplasmatic | 4-Hydroxyalprazolam Glucuronide [periplasm] + H+ [periplasm] → 4-Hydroxyalprazolam Glucuronide [cytosol] + H+ [cytosol] | several | - | - | -
beta-glucuronidase reaction product export 4-Hydroxyalprazolam, periplasmatic | 4-Hydroxyalprazolam [cytosol] → 4-Hydroxyalprazolam [periplasm] | several | - | - | -
4-Hydroxyalprazolam diffusion extracellular to periplasm | 4-Hydroxyalprazolam [extracellular space] ⇌ 4-Hydroxyalprazolam [periplasm] | several | - | - | -
Alpha-Hydroxyalprazolam Glucuronide diffusion extracellular to periplasm | Alpha-Hydroxyalprazolam Glucuronide [extracellular space] ⇌ Alpha-Hydroxyalprazolam Glucuronide [periplasm] | several | - | - | -
Glucuronate transport in via proton symport Alpha-Hydroxyalprazolam Glucuronide, periplasmatic | Alpha-Hydroxyalprazolam Glucuronide [periplasm] + H+ [periplasm] → Alpha-Hydroxyalprazolam Glucuronide [cytosol] + H+ [cytosol] | several | - | - | -
beta-glucuronidase reaction product export Alpha-Hydroxyalprazolam, periplasmatic | Alpha-Hydroxyalprazolam [cytosol] → Alpha-Hydroxyalprazolam [periplasm] | several | - | - | -
Alpha-Hydroxyalprazolam diffusion extracellular to periplasm | Alpha-Hydroxyalprazolam [extracellular space] ⇌ Alpha-Hydroxyalprazolam [periplasm] | several | - | - | -
Desmethylalfentanil Glucuronide (AM14 Glucuronide) diffusion extracellular to periplasm | Desmethylalfentanil Glucuronide (AM14 Glucuronide) [extracellular space] ⇌ Desmethylalfentanil Glucuronide (AM14 Glucuronide) [periplasm] | several | - | - | -
Glucuronate transport in via proton symport Desmethylalfentanil Glucuronide (AM14 Glucuronide), periplasmatic | Desmethylalfentanil Glucuronide (AM14 Glucuronide) [periplasm] + H+ [periplasm] → Desmethylalfentanil Glucuronide (AM14 Glucuronide) [cytosol] + H+ [cytosol] | several | - | - | -
beta-glucuronidase reaction product export Desmethylalfentanil (AM14), periplasmatic | Desmethylalfentanil (AM14) [cytosol] → Desmethylalfentanil (AM14) [periplasm] | several | - | - | -
Desmethylalfentanil (AM14) diffusion extracellular to periplasm | Desmethylalfentanil (AM14) [extracellular space] ⇌ Desmethylalfentanil (AM14) [periplasm] | several | - | - | -
beta-glucuronidase reaction product export AM1c (cyclosporine), periplasmatic | AM1c (cyclosporine) [cytosol] → AM1c (cyclosporine) [periplasm] | several | - | - | -
AM1c (cyclosporine) diffusion extracellular to periplasm | AM1c (cyclosporine) [extracellular space] ⇌ AM1c (cyclosporine) [periplasm] | several | - | - | -
AM1c-glucuronide (cyclosporine) diffusion extracellular to periplasm | AM1c-glucuronide (cyclosporine) [extracellular space] ⇌ AM1c-glucuronide (cyclosporine) [periplasm] | several | - | - | -
Glucuronate transport in via proton symport AM1c-glucuronide (cyclosporine), periplasmatic | AM1c-glucuronide (cyclosporine) [periplasm] + H+ [periplasm] → AM1c-glucuronide (cyclosporine) [cytosol] + H+ [cytosol] | several | - | - | -
N-(4-Hydroxyphenyl)Propanamide Glucuronide (AM5 Glucuronide) diffusion extracellular to periplasm | N-(4-Hydroxyphenyl)Propanamide Glucuronide (AM5 Glucuronide) [extracellular space] ⇌ N-(4-Hydroxyphenyl)Propanamide Glucuronide (AM5 Glucuronide) [periplasm] | several | - | - | -
Glucuronate transport in via proton symport N-(4-Hydroxyphenyl)Propanamide Glucuronide (AM5 Glucuronide), periplasmatic | N-(4-Hydroxyphenyl)Propanamide Glucuronide (AM5 Glucuronide) [periplasm] + H+ [periplasm] → N-(4-Hydroxyphenyl)Propanamide Glucuronide (AM5 Glucuronide) [cytosol] + H+ [cytosol] | several | - | - | -
beta-glucuronidase reaction product export N-(4-Hydroxyphenyl)Propanamide (AM5), periplasmatic | N-(4-Hydroxyphenyl)Propanamide (AM5) [cytosol] → N-(4-Hydroxyphenyl)Propanamide (AM5) [periplasm] | several | - | - | -
N-(4-Hydroxyphenyl)Propanamide (AM5) diffusion extracellular to periplasm | N-(4-Hydroxyphenyl)Propanamide (AM5) [extracellular space] ⇌ N-(4-Hydroxyphenyl)Propanamide (AM5) [periplasm] | several | - | - | -
Desmethylnoralfentanil Glucuronide (AM6 Glucuronide) diffusion extracellular to periplasm | Desmethylnoralfentanil Glucuronide (AM6 Glucuronide) [extracellular space] ⇌ Desmethylnoralfentanil Glucuronide (AM6 Glucuronide) [periplasm] | several | - | - | -
Glucuronate transport in via proton symport Desmethylnoralfentanil Glucuronide (AM6 Glucuronide), periplasmatic | Desmethylnoralfentanil Glucuronide (AM6 Glucuronide) [periplasm] + H+ [periplasm] → Desmethylnoralfentanil Glucuronide (AM6 Glucuronide) [cytosol] + H+ [cytosol] | several | - | - | -
beta-glucuronidase reaction product export Desmethylnoralfentanil (AM6), periplasmatic | Desmethylnoralfentanil (AM6) [cytosol] → Desmethylnoralfentanil (AM6) [periplasm] | several | - | - | -
Desmethylnoralfentanil (AM6) diffusion extracellular to periplasm | Desmethylnoralfentanil (AM6) [extracellular space] ⇌ Desmethylnoralfentanil (AM6) [periplasm] | several | - | - | -
Carboxylamiodarone Glucuronide (M19) diffusion extracellular to periplasm | Carboxylamiodarone Glucuronide (M19) [extracellular space] ⇌ Carboxylamiodarone Glucuronide (M19) [periplasm] | several | - | - | -
Glucuronate transport in via proton symport Carboxylamiodarone Glucuronide (M19), periplasmatic | Carboxylamiodarone Glucuronide (M19) [periplasm] + H+ [periplasm] → Carboxylamiodarone Glucuronide (M19) [cytosol] + H+ [cytosol] | several | - | - | -
beta-glucuronidase reaction product export Carboxylamiodarone (M12), periplasmatic | Carboxylamiodarone (M12) [cytosol] → Carboxylamiodarone (M12) [periplasm] | several | - | - | -
Carboxylamiodarone (M12) diffusion extracellular to periplasm | Carboxylamiodarone (M12) [extracellular space] ⇌ Carboxylamiodarone (M12) [periplasm] | several | - | - | -
Amiodarone Glucuronide (M16) diffusion extracellular to periplasm | Amiodarone Glucuronide (M16) [extracellular space] ⇌ Amiodarone Glucuronide (M16) [periplasm] | several | - | - | -
Glucuronate transport in via proton symport Amiodarone Glucuronide (M16), periplasmatic | Amiodarone Glucuronide (M16) [periplasm] + H+ [periplasm] → Amiodarone Glucuronide (M16) [cytosol] + H+ [cytosol] | several | - | - | -
beta-glucuronidase reaction product export Amiodarone, periplasmatic | Amiodarone [cytosol] → Amiodarone [periplasm] | several | - | - | -
Amiodarone diffusion extracellular to periplasm | Amiodarone [extracellular space] ⇌ Amiodarone [periplasm] | several | - | - | -
Amantadine M6 Glucuronide diffusion extracellular to periplasm | Amantadine M6 Glucuronide [extracellular space] ⇌ Amantadine M6 Glucuronide [periplasm] | several | - | - | -
Glucuronate transport in via proton symport Amantadine M6 Glucuronide, periplasmatic | Amantadine M6 Glucuronide [periplasm] + H+ [periplasm] → Amantadine M6 Glucuronide [cytosol] + H+ [cytosol] | several | - | - | -
beta-glucuronidase reaction product export Oxidation Product Of M3 M6, periplasmatic | Oxidation Product Of M3 M6 [cytosol] → Oxidation Product Of M3 M6 [periplasm] | several | - | - | -
Oxidation Product Of M3 M6 diffusion extracellular to periplasm | Oxidation Product Of M3 M6 [extracellular space] ⇌ Oxidation Product Of M3 M6 [periplasm] | several | - | - | -
4-Aminobenzoylglycine Glucuronide diffusion extracellular to periplasm | 4-Aminobenzoylglycine Glucuronide [extracellular space] ⇌ 4-Aminobenzoylglycine Glucuronide [periplasm] | several | - | - | -
Glucuronate transport in via proton symport 4-Aminobenzoylglycine Glucuronide, periplasmatic | 4-Aminobenzoylglycine Glucuronide [periplasm] + H+ [periplasm] → 4-Aminobenzoylglycine Glucuronide [cytosol] + H+ [cytosol] | several | - | - | -
beta-glucuronidase reaction product export 4-Aminobenzoylglycine, periplasmatic | 4-Aminobenzoylglycine [cytosol] → 4-Aminobenzoylglycine [periplasm] | several | - | - | -
4-Aminobenzoylglycine diffusion extracellular to periplasm | 4-Aminobenzoylglycine [extracellular space] ⇌ 4-Aminobenzoylglycine [periplasm] | several | - | - | -
7-Amino Nitrozepam diffusion extracellular to periplasm | 7-Amino Nitrozepam [extracellular space] ⇌ 7-Amino Nitrozepam [periplasm] | several | - | - | -
L-arabinose diffusion extracellular to periplasm | L-arabinose [extracellular space] ⇌ L-arabinose [periplasm] | several | - | - | -
L-arabinose transport via ABC system, periplasmatic | L-arabinose [periplasm] + ATP [cytosol] + H2O [cytosol] → ADP [cytosol] + L-arabinose [cytosol] + H+ [cytosol] + phosphate [cytosol] | several | 3.6.3.17 | - | -
L-arabinose transport via proton symport, periplasmatic | L-arabinose [periplasm] + H+ [periplasm] ⇌ L-arabinose [cytosol] + H+ [cytosol] | several | - | - | -
Arbutin diffusion extracellular to periplasm | Arbutin [extracellular space] ⇌ Arbutin [periplasm] | several | - | - | -
arbutin transport via PEP:Pyr PTS, periplasmatic | Arbutin [periplasm] + Phosphoenolpyruvate [cytosol] → Arbutin 6-phosphate [cytosol] + Pyruvate [cytosol] | several | - | - | -
L-arginine diffusion extracellular to periplasm | L-arginine [extracellular space] ⇌ L-arginine [periplasm] | several | - | - | -
Y+Lat2 Utilized Transport, periplasmatic | L-arginine [periplasm] + Ornithine [cytosol] ⇌ L-arginine [cytosol] + Ornithine [periplasm] | several | - | - | -
ornithine transport via ABC system, periplasmatic | ATP [cytosol] + H2O [cytosol] + Ornithine [periplasm] → ADP [cytosol] + H+ [cytosol] + Ornithine [cytosol] + phosphate [cytosol] | several | 3.6.3.21 | - | -
putrescine/ornithine antiporter, periplasmatic | Ornithine [cytosol] + Putrescine [periplasm] ⇌ Ornithine [periplasm] + Putrescine [cytosol] | several | - | - | -
Ornithine diffusion extracellular to periplasm | Ornithine [extracellular space] ⇌ Ornithine [periplasm] | several | - | - | -
putrescine excretion (cytosol to extracellular), periplasmatic | Putrescine [cytosol] → Putrescine [periplasm] | several | - | - | -
Putrescine-ABC transport, periplasmatic | ATP [cytosol] + H2O [cytosol] + Putrescine [periplasm] → ADP [cytosol] + H+ [cytosol] + phosphate [cytosol] + Putrescine [cytosol] | several | 3.6.3.31 | - | -
putrescine transport in via proton symport, periplasmatic | H+ [periplasm] + Putrescine [periplasm] → H+ [cytosol] + Putrescine [cytosol] | several | - | - | -
Putrescine diffusion extracellular to periplasm | Putrescine [extracellular space] ⇌ Putrescine [periplasm] | several | - | - | -
L-asparagine diffusion extracellular to periplasm | L-asparagine [extracellular space] ⇌ L-asparagine [periplasm] | several | - | - | -
L-asparagine reversible transport via proton symport, periplasmatic | L-asparagine [periplasm] + H+ [periplasm] ⇌ L-asparagine [cytosol] + H+ [cytosol] | several | - | - | -
arsenite diffusion extracellular to periplasm | arsenite [extracellular space] ⇌ arsenite [periplasm] | several | - | - | -
arsenite transport via diffusion, periplasmatic | arsenite [periplasm] ⇌ arsenite [cytosol] | several | - | - | -
arsenate diffusion extracellular to periplasm | arsenate [extracellular space] ⇌ arsenate [periplasm] | several | - | - | -
Arsenate transport via permease, periplasmatic | arsenate [periplasm] ⇌ arsenate [cytosol] | several | - | - | -
L-aspartate diffusion extracellular to periplasm | L-aspartate [extracellular space] ⇌ L-aspartate [periplasm] | several | - | - | -
L-aspartate transport via ABC system, periplasmatic | L-aspartate [periplasm] + ATP [cytosol] + H2O [cytosol] → ADP [cytosol] + L-aspartate [cytosol] + H+ [cytosol] + phosphate [cytosol] | several | 3.6.3.21 | - | -
Aspartate transport via proton symport (2 H) irreversible, periplasmatic | L-aspartate [periplasm] + 2 H+ [periplasm] → L-aspartate [cytosol] + 2 H+ [cytosol] | several | - | - | -
L-asparate transport via proton symport (3 H), periplasmatic | L-aspartate [periplasm] + 3 H+ [periplasm] → L-aspartate [cytosol] + 3 H+ [cytosol] | several | - | - | -
beta-glucuronidase reaction product export atorvastatin-acid, periplasmatic | atorvastatin-acid [cytosol] → atorvastatin-acid [periplasm] | several | - | - | -
atorvastatin-acid diffusion extracellular to periplasm | atorvastatin-acid [extracellular space] ⇌ atorvastatin-acid [periplasm] | several | - | - | -
atorvastatin-acyl-glucuronide / G2 diffusion extracellular to periplasm | atorvastatin-acyl-glucuronide / G2 [extracellular space] ⇌ atorvastatin-acyl-glucuronide / G2 [periplasm] | several | - | - | -
Glucuronate transport in via proton symport atorvastatin-acyl-glucuronide / G2, periplasmatic | atorvastatin-acyl-glucuronide / G2 [periplasm] + H+ [periplasm] → atorvastatin-acyl-glucuronide / G2 [cytosol] + H+ [cytosol] | several | - | - | -
atorvastatin-ether-glucuronide -G1 diffusion extracellular to periplasm | atorvastatin-ether-glucuronide -G1 [extracellular space] ⇌ atorvastatin-ether-glucuronide -G1 [periplasm] | several | - | - | -
Glucuronate transport in via proton symport atorvastatin-ether-glucuronide -G1, periplasmatic | atorvastatin-ether-glucuronide -G1 [periplasm] + H+ [periplasm] → atorvastatin-ether-glucuronide -G1 [cytosol] + H+ [cytosol] | several | - | - | -
atorvastatin-lactone-ether-glucuronide / G3 diffusion extracellular to periplasm | atorvastatin-lactone-ether-glucuronide / G3 [extracellular space] ⇌ atorvastatin-lactone-ether-glucuronide / G3 [periplasm] | several | - | - | -
Glucuronate transport in via proton symport atorvastatin-lactone-ether-glucuronide / G3, periplasmatic | atorvastatin-lactone-ether-glucuronide / G3 [periplasm] + H+ [periplasm] → atorvastatin-lactone-ether-glucuronide / G3 [cytosol] + H+ [cytosol] | several | - | - | -
beta-glucuronidase reaction product export atorvastatin-lactone, periplasmatic | atorvastatin-lactone [cytosol] → atorvastatin-lactone [periplasm] | several | - | - | -
atorvastatin-lactone diffusion extracellular to periplasm | atorvastatin-lactone [extracellular space] ⇌ atorvastatin-lactone [periplasm] | several | - | - | -
Bis-(P-Hydroxy-Phenyl)-Pyridyl-2-Methane Glucuronide diffusion extracellular to periplasm | Bis-(P-Hydroxy-Phenyl)-Pyridyl-2-Methane Glucuronide [extracellular space] ⇌ Bis-(P-Hydroxy-Phenyl)-Pyridyl-2-Methane Glucuronide [periplasm] | several | - | - | -
Glucuronate transport in via proton symport Bis-(P-Hydroxy-Phenyl)-Pyridyl-2-Methane Glucuronide, periplasmatic | Bis-(P-Hydroxy-Phenyl)-Pyridyl-2-Methane Glucuronide [periplasm] + H+ [periplasm] → Bis-(P-Hydroxy-Phenyl)-Pyridyl-2-Methane Glucuronide [cytosol] + H+ [cytosol] | several | - | - | -
beta-glucuronidase reaction product export (Bis-(P-Hydroxyphenyl)-Pyridyl-2-Methane, periplasmatic | (Bis-(P-Hydroxyphenyl)-Pyridyl-2-Methane [cytosol] → (Bis-(P-Hydroxyphenyl)-Pyridyl-2-Methane [periplasm] | several | - | - | -
(Bis-(P-Hydroxyphenyl)-Pyridyl-2-Methane diffusion extracellular to periplasm | (Bis-(P-Hydroxyphenyl)-Pyridyl-2-Methane [extracellular space] ⇌ (Bis-(P-Hydroxyphenyl)-Pyridyl-2-Methane [periplasm] | several | - | - | -
beta-glucuronidase reaction product export BILR 355, periplasmatic | BILR 355 [cytosol] → BILR 355 [periplasm] | several | - | - | -
BILR 355 diffusion extracellular to periplasm | BILR 355 [extracellular space] ⇌ BILR 355 [periplasm] | several | - | - | -
BILR M10 diffusion extracellular to periplasm | BILR M10 [extracellular space] ⇌ BILR M10 [periplasm] | several | - | - | -
Glucuronate transport in via proton symport BILR M10, periplasmatic | BILR M10 [periplasm] + H+ [periplasm] → BILR M10 [cytosol] + H+ [cytosol] | several | - | - | -
BILR M12 diffusion extracellular to periplasm | BILR M12 [extracellular space] ⇌ BILR M12 [periplasm] | several | - | - | -
Glucuronate transport in via proton symport BILR M12, periplasmatic | BILR M12 [periplasm] + H+ [periplasm] → BILR M12 [cytosol] + H+ [cytosol] | several | - | - | -
beta-glucuronidase reaction product export BILR M14, periplasmatic | BILR M14 [cytosol] → BILR M14 [periplasm] | several | - | - | -
BILR M14 diffusion extracellular to periplasm | BILR M14 [extracellular space] ⇌ BILR M14 [periplasm] | several | - | - | -
BILR M15 diffusion extracellular to periplasm | BILR M15 [extracellular space] ⇌ BILR M15 [periplasm] | several | - | - | -
Glucuronate transport in via proton symport BILR M15, periplasmatic | BILR M15 [periplasm] + H+ [periplasm] → BILR M15 [cytosol] + H+ [cytosol] | several | - | - | -
BILR M16 diffusion extracellular to periplasm | BILR M16 [extracellular space] ⇌ BILR M16 [periplasm] | several | - | - | -
Glucuronate transport in via proton symport BILR M16, periplasmatic | BILR M16 [periplasm] + H+ [periplasm] → BILR M16 [cytosol] + H+ [cytosol] | several | - | - | -
beta-glucuronidase reaction product export BILR M7, periplasmatic | BILR M7 [cytosol] → BILR M7 [periplasm] | several | - | - | -
BILR M7 diffusion extracellular to periplasm | BILR M7 [extracellular space] ⇌ BILR M7 [periplasm] | several | - | - | -
Bosentan Glucuronide diffusion extracellular to periplasm | Bosentan Glucuronide [extracellular space] ⇌ Bosentan Glucuronide [periplasm] | several | - | - | -
Glucuronate transport in via proton symport Bosentan Glucuronide, periplasmatic | Bosentan Glucuronide [periplasm] + H+ [periplasm] → Bosentan Glucuronide [cytosol] + H+ [cytosol] | several | - | - | -
beta-glucuronidase reaction product export Bosentan, periplasmatic | Bosentan [cytosol] → Bosentan [periplasm] | several | - | - | -
Bosentan diffusion extracellular to periplasm | Bosentan [extracellular space] ⇌ Bosentan [periplasm] | several | - | - | -
Biotin diffusion extracellular to periplasm | Biotin [extracellular space] ⇌ Biotin [periplasm] | several | - | - | -
Biotin uptake via permease (reversible), periplasmatic | Biotin [periplasm] ⇌ Biotin [cytosol] | several | - | - | -
butanesulfonate diffusion extracellular to periplasm | butanesulfonate [extracellular space] ⇌ butanesulfonate [periplasm] | several | - | - | -
butanesulfonate transport via ABC system, periplasmatic | ATP [cytosol] + butanesulfonate [periplasm] + H2O [cytosol] → ADP [cytosol] + butanesulfonate [cytosol] + H+ [cytosol] + phosphate [cytosol] | several | - | - | -
Benzamide transport via proton symport, periplasm | Benzamide [periplasm] + H+ [periplasm] ⇌ Benzamide [cytosol] + H+ [cytosol] | several | - | - | -
Benzoic Acid Glucuronide diffusion extracellular to periplasm | Benzoic Acid Glucuronide [extracellular space] ⇌ Benzoic Acid Glucuronide [periplasm] | several | - | - | -
Glucuronate transport in via proton symport Benzoic Acid Glucuronide, periplasmatic | Benzoic Acid Glucuronide [periplasm] + H+ [periplasm] → Benzoic Acid Glucuronide [cytosol] + H+ [cytosol] | several | - | - | -
beta-glucuronidase reaction product export Benzoate, periplasmatic | benzoate [cytosol] → benzoate [periplasm] | several | - | - | -
benzoate diffusion extracellular to periplasm | benzoate [extracellular space] ⇌ benzoate [periplasm] | several | - | - | -
chenodeoxycholate diffusion extracellular to periplasm | chenodeoxycholate [extracellular space] ⇌ chenodeoxycholate [periplasm] | several | - | - | -
Bile acid transport, chenodeoxycholate, periplasmatic | chenodeoxycholate [periplasm] + H+ [periplasm] ⇌ chenodeoxycholate [cytosol] + H+ [cytosol] | several | - | - | -
calcium(2+) diffusion extracellular to periplasm | calcium(2+) [extracellular space] ⇌ calcium(2+) [periplasm] | several | 3.6.3.8 | - | -
Calcium transport via proton antiport, irreversible, periplasmatic | calcium(2+) [periplasm] + H+ [cytosol] → calcium(2+) [cytosol] + H+ [periplasm] | several | - | - | -
S-carboxy ibuprofen glucuronide diffusion extracellular to periplasm | S-carboxy ibuprofen glucuronide [extracellular space] ⇌ S-carboxy ibuprofen glucuronide [periplasm] | several | - | - | -
Glucuronate transport in via proton symport (in),S-carboxy ibuprofen glucuronide, periplasmatic | S-carboxy ibuprofen glucuronide [periplasm] + H+ [periplasm] → S-carboxy ibuprofen glucuronide [cytosol] + H+ [cytosol] | several | - | - | -
beta-glucuronidase reaction product export,S-carboxy ibuprofen, periplasmatic | S-carboxy ibuprofen [cytosol] → S-carboxy ibuprofen [periplasm] | several | - | - | -
S-carboxy ibuprofen diffusion extracellular to periplasm | S-carboxy ibuprofen [extracellular space] ⇌ S-carboxy ibuprofen [periplasm] | several | - | - | -
Cob(I)alamin diffusion extracellular to periplasm | Cob(I)alamin [extracellular space] ⇌ Cob(I)alamin [periplasm] | several | - | - | -
Cob(1)alamin transport via ABC system, periplasmatic | ATP [cytosol] + Cob(I)alamin [periplasm] + H2O [cytosol] → ADP [cytosol] + Cob(I)alamin [cytosol] + H+ [cytosol] + phosphate [cytosol] | several | 3.6.3.33 | - | -
Cobalamin secretion, periplasmatic | Cob(I)alamin [cytosol] → Cob(I)alamin [periplasm] | several | - | - | -
Cob(II)alamin diffusion extracellular to periplasm | Cob(II)alamin [extracellular space] ⇌ Cob(II)alamin [periplasm] | several | - | - | -
Cob(II)alamin transport via ABC system, periplasmatic | ATP [cytosol] + Cob(II)alamin [periplasm] + H2O [cytosol] → ADP [cytosol] + Cob(II)alamin [cytosol] + H+ [cytosol] + phosphate [cytosol] | several | - | - | -
Carbamazepine Glucuronide diffusion extracellular to periplasm | Carbamazepine Glucuronide [extracellular space] ⇌ Carbamazepine Glucuronide [periplasm] | several | - | - | -
Glucuronate transport in via proton symport Carbamazepine Glucuronide, periplasmatic | Carbamazepine Glucuronide [periplasm] + H+ [periplasm] → Carbamazepine Glucuronide [cytosol] + H+ [cytosol] | several | - | - | -
beta-glucuronidase reaction product export Carbamazepine, periplasmatic | Carbamazepine [cytosol] → Carbamazepine [periplasm] | several | - | - | -
Carbamazepine diffusion extracellular to periplasm | Carbamazepine [extracellular space] ⇌ Carbamazepine [periplasm] | several | - | - | -
cadmium transport out via ABC system, periplasmatic | ATP [cytosol] + Cadmium [cytosol] + H2O [cytosol] → ADP [cytosol] + Cadmium [periplasm] + H+ [cytosol] + phosphate [cytosol] | several | - | - | -
Cadmium diffusion extracellular to periplasm | Cadmium [extracellular space] ⇌ Cadmium [periplasm] | several | - | - | -
CD6168 Glucuronide diffusion extracellular to periplasm | CD6168 Glucuronide [extracellular space] ⇌ CD6168 Glucuronide [periplasm] | several | - | - | -
Glucuronate transport in via proton symport CD6168 Glucuronide, periplasmatic | CD6168 Glucuronide [periplasm] + H+ [periplasm] → CD6168 Glucuronide [cytosol] + H+ [cytosol] | several | - | - | -
beta-glucuronidase reaction product export CD6168, periplasmatic | CD6168 [cytosol] → CD6168 [periplasm] | several | - | - | -
CD6168 diffusion extracellular to periplasm | CD6168 [extracellular space] ⇌ CD6168 [periplasm] | several | - | - | -
cellobiose diffusion extracellular to periplasm | cellobiose [extracellular space] ⇌ cellobiose [periplasm] | several | - | - | -
cellobiose transport via PEPPyr PTS, periplasmatic | cellobiose [periplasm] + Phosphoenolpyruvate [cytosol] → 6-Phospho-beta-D-glucosyl-(1,4)-D-glucose [cytosol] + Pyruvate [cytosol] | several | - | - | -
L-cysteinylglycine diffusion extracellular to periplasm | L-cysteinylglycine [extracellular space] ⇌ L-cysteinylglycine [periplasm] | several | - | - | -
L-cysteinylglycine transport via ABC system, periplasmatic | ATP [cytosol] + L-cysteinylglycine [periplasm] + H2O [cytosol] → ADP [cytosol] + L-cysteinylglycine [cytosol] + H+ [cytosol] + phosphate [cytosol] | several | - | - | -
Chloramphenicol 3-Glucuronide diffusion extracellular to periplasm | Chloramphenicol 3-Glucuronide [extracellular space] ⇌ Chloramphenicol 3-Glucuronide [periplasm] | several | - | - | -
Glucuronate transport in via proton symport Chloramphenicol 3-Glucuronide, periplasmatic | Chloramphenicol 3-Glucuronide [periplasm] + H+ [periplasm] → Chloramphenicol 3-Glucuronide [cytosol] + H+ [cytosol] | several | - | - | -
beta-glucuronidase reaction product export Chloramphenicol, periplasmatic | Chloramphenicol [cytosol] → Chloramphenicol [periplasm] | several | - | - | -
Chloramphenicol diffusion extracellular to periplasm | Chloramphenicol [extracellular space] ⇌ Chloramphenicol [periplasm] | several | - | - | -
Cholate diffusion extracellular to periplasm | Cholate [extracellular space] ⇌ Cholate [periplasm] | several | - | - | -
Bile acid transport, cholate, periplasmatic | Cholate [periplasm] + H+ [periplasm] ⇌ Cholate [cytosol] + H+ [cytosol] | several | - | - | -
Choline diffusion extracellular to periplasm | Choline [extracellular space] ⇌ Choline [periplasm] | several | - | - | -
choline transport via proton symport, reversible, periplasmatic | Choline [periplasm] + H+ [periplasm] ⇌ Choline [cytosol] + H+ [cytosol] | several | - | - | -
Citrate diffusion extracellular to periplasm | Citrate [extracellular space] ⇌ Citrate [periplasm] | several | - | - | -
Citrate transport via succinate antiport, periplasmatic | Citrate [periplasm] + Succinate [cytosol] ⇌ Citrate [cytosol] + Succinate [periplasm] | several | - | - | -
succinate transport via proton symport (2 H), periplasmatic | 2 H+ [periplasm] + Succinate [periplasm] → 2 H+ [cytosol] + Succinate [cytosol] | several | - | - | -
Succinate transport via diffusion, periplasmatic | Succinate [cytosol] ⇌ Succinate [periplasm] | several | - | - | -
Succintate transport via proton symport (3 H), periplasmatic | 3 H+ [periplasm] + Succinate [periplasm] → 3 H+ [cytosol] + Succinate [cytosol] | several | - | - | -
Succinate diffusion extracellular to periplasm | Succinate [extracellular space] ⇌ Succinate [periplasm] | several | - | - | -
Carboxycelecoxib Glucuronide diffusion extracellular to periplasm | Carboxycelecoxib Glucuronide [extracellular space] ⇌ Carboxycelecoxib Glucuronide [periplasm] | several | - | - | -
Glucuronate transport in via proton symport Carboxycelecoxib Glucuronide, periplasmatic | Carboxycelecoxib Glucuronide [periplasm] + H+ [periplasm] → Carboxycelecoxib Glucuronide [cytosol] + H+ [cytosol] | several | - | - | -
beta-glucuronidase reaction product export Carboxycelecoxib, periplasmatic | Carboxycelecoxib [cytosol] → Carboxycelecoxib [periplasm] | several | - | - | -
Carboxycelecoxib diffusion extracellular to periplasm | Carboxycelecoxib [extracellular space] ⇌ Carboxycelecoxib [periplasm] | several | - | - | -
Celecoxib Glucuronide diffusion extracellular to periplasm | Celecoxib Glucuronide [extracellular space] ⇌ Celecoxib Glucuronide [periplasm] | several | - | - | -
Glucuronate transport in via proton symport Celecoxib Glucuronide, periplasmatic | Celecoxib Glucuronide [periplasm] + H+ [periplasm] → Celecoxib Glucuronide [cytosol] + H+ [cytosol] | several | - | - | -
beta-glucuronidase reaction product export Celecoxib, periplasmatic | Celecoxib [cytosol] → Celecoxib [periplasm] | several | - | - | -
Celecoxib diffusion extracellular to periplasm | Celecoxib [extracellular space] ⇌ Celecoxib [periplasm] | several | - | - | -
beta-glucuronidase reaction product export Clopidogrel Carboxylic Acid, periplasmatic | Clopidogrel Carboxylic Acid [cytosol] → Clopidogrel Carboxylic Acid [periplasm] | several | - | - | -
Clopidogrel Carboxylic Acid diffusion extracellular to periplasm | Clopidogrel Carboxylic Acid [extracellular space] ⇌ Clopidogrel Carboxylic Acid [periplasm] | several | - | - | -
Clopidogrel Acyl-Beta-D-Glucuronide diffusion extracellular to periplasm | Clopidogrel Acyl-Beta-D-Glucuronide [extracellular space] ⇌ Clopidogrel Acyl-Beta-D-Glucuronide [periplasm] | several | - | - | -
Glucuronate transport in via proton symport Clopidogrel Acyl-Beta-D-Glucuronide, periplasmatic | Clopidogrel Acyl-Beta-D-Glucuronide [periplasm] + H+ [periplasm] → Clopidogrel Acyl-Beta-D-Glucuronide [cytosol] + H+ [cytosol] | several | - | - | -
Chloride diffusion extracellular to periplasm | Chloride [extracellular space] ⇌ Chloride [periplasm] | several | - | - | -
Major Facilitator(MFS) TCDB:2.A.1.14.6, periplasmatic | Chloride [periplasm] ⇌ Chloride [cytosol] | several | - | - | -
carbon dioxide diffusion extracellular to periplasm | CO2 [extracellular space] ⇌ CO2 [periplasm] | several | - | - | -
CO2 Transporter via Diffusion, periplasmatic | CO2 [periplasm] ⇌ CO2 [cytosol] | several | - | - | -
Co2+ diffusion extracellular to periplasm | Co2+ [extracellular space] ⇌ Co2+ [periplasm] | several | - | - | -
cobalt transport in/out via permease (no H+), periplasmatic | Co2+ [cytosol] ⇌ Co2+ [periplasm] | several | - | - | -
L-Carnitine diffusion extracellular to periplasm | L-Carnitine [extracellular space] ⇌ L-Carnitine [periplasm] | several | - | - | -
Carnitine/butyrobetaine antiporter, periplasmatic | L-Carnitine [periplasm] + gamma-butyrobetaine [cytosol] ⇌ L-Carnitine [cytosol] + gamma-butyrobetaine [periplasm] | several | - | - | -
gamma-butyrobetaine diffusion extracellular to periplasm | gamma-butyrobetaine [extracellular space] ⇌ gamma-butyrobetaine [periplasm] | several | - | - | -
beta-glucuronidase reaction product export cerivastatin-M1, periplasmatic | cerivastatin-M1 [cytosol] → cerivastatin-M1 [periplasm] | several | - | - | -
cerivastatin-M1 diffusion extracellular to periplasm | cerivastatin-M1 [extracellular space] ⇌ cerivastatin-M1 [periplasm] | several | - | - | -
beta-glucuronidase reaction product export cerivastatin-M23, periplasmatic | cerivastatin-M23 [cytosol] → cerivastatin-M23 [periplasm] | several | - | - | -
cerivastatin-M23 diffusion extracellular to periplasm | cerivastatin-M23 [extracellular space] ⇌ cerivastatin-M23 [periplasm] | several | - | - | -
cytosine diffusion extracellular to periplasm | cytosine [extracellular space] ⇌ cytosine [periplasm] | several | - | - | -
cytosine transport in via proton symport, periplasmatic | cytosine [periplasm] + H+ [periplasm] → cytosine [cytosol] + H+ [cytosol] | several | - | - | -